iVM679 (opencobra/m_model_collection): Lipopolysaccharide Biosynthesis / Recycling
Organism: an organism or community that the file does not name
8 reactions.
The model file names no subsystems; reactions are grouped by the subsystem or pathway that their identifiers have in BiGG, VMH, KEGG or MetaCyc, so a group may be only a fragment of its pathway.

reaction | equation | compartment | EC | gene rule | PMID
3-deoxy-manno-octulosonate-8-phosphatase | h2o + kdo8p → kdo + pi | cytoplasm | 3.1.3.45 | - | -
sedoheptulose 7-phosphate isomerase | s7p → gmhep7p | cytoplasm | 5.3.1.28 | - | -
D-glycero-D-manno-heptose 7-phosphate kinase | atp + gmhep7p → gmhep17bp + h + adp | cytoplasm | - | - | -
D-glycero-D-manno-heptose 1,7-bisphosphate phosphatase | h2o + gmhep17bp → gmhep1p + pi | cytoplasm | - | - | -
D-glycero-D-manno-hepose 1-phosphate adenyltransferase | gmhep1p + h + atp → ppi + adphep-DD | cytoplasm | 2.7.7.70 | - | -
ADP-D-glycero-D-manno-heptose epimerase | adphep-DD → adphep-LD | cytoplasm | 5.1.3.20 | - | -
UDP-N-acetylglucosamine acyltransferase | uacgam + 3hmrsACP ⇌ ACP + u3aga | cytoplasm | 2.3.1.129 | - | -
Lipid A disaccaride synthase | lipidX + u23ga → udp + lipidAds + h | cytoplasm | 2.4.1.182 | - | -